Organism: Bos taurus
Category: Metabolite Pathway / Metabolic
Propagated by homology from SMP0034786

Description:
A triglyceride (TG, triacylglycerol, TAG, or triacylglyceride) is an ester derived from glycerol and three fatty acids. Triglycerides are the main constituents of body fat in humans and other animals, as well as vegetable fat. They are also present in the blood to enable the bidirectional transference of adipose fat and blood glucose from the liver, and are a major component of human skin oils. (Wikipedia) De novo biosynthesis of triglycerides is also known as the phosphatidic acid pathway, and it is mainly associated with the liver and adipose tissue. All membrane-localized enzymes are coloured dark green in the image. First, dihydroxyacetone phosphate (or glycerone phosphate) from glycolysis is used by the cytosolic enzyme glycerol-3-phosphate dehydrogenase [NAD(+)] to synthesize sn-glycerol 3-phosphate. Second, the mitochondrial outer membrane enzyme glycerol-3-phosphate acyltransferase esterifies an acyl-group to the sn-1 position of sn-glycerol 3-phosphate to form 1-acyl-sn-glycerol 3-phosphate (lysophosphatidic acid or LPA). The next three steps are localized to the endoplasmic reticulum membrane. The enzyme 1-acyl-sn-glycerol-3-phosphate acyltransferase converts LPA into phosphatidic acid (1,2-diacyl-sn-glycerol 3-phosphate) by esterifying an acyl-group to the sn-2 position of the glycerol backbone. Next, magnesium-dependent phosphatidate phosphatase catalyzes the conversion of phosphatidic acid into diacylglycerol. Last, the enzyme diacylglycerol O-acyltransferase synthesizes triacylglycerol from diacylglycerol and a fatty acyl-CoA.

Reactions among these elements:
1. Dihydroxyacetone phosphate + NADH => Glycerol 3-phosphate + NAD; catalyst: Glycerol-3-phosphate dehydrogenase [NAD(+)], cytoplasmic (GPD1)
2. Eicosadienoyl-CoA + Glycerol 3-phosphate => Coenzyme A + LysoPA(20:2(11Z,14Z)/0:0); catalyst: Glycerol-3-phosphate acyltransferase (GNPAT)
3. LysoPA(20:2(11Z,14Z)/0:0) + Adrenoyl-CoA => Coenzyme A + PA(20:2(11Z,14Z)/22:4(7Z,10Z,13Z,16Z)); catalyst: 1-Acyl-sn-glycerol-3-phosphate acyltransferase (AGPAT1)
4. PA(20:2(11Z,14Z)/22:4(7Z,10Z,13Z,16Z)) + Water => DG(20:2(11Z,14Z)/22:4(7Z,10Z,13Z,16Z)/0:0) + Phosphate; catalyst: Phosphatidate phosphatase
5. DG(20:2(11Z,14Z)/22:4(7Z,10Z,13Z,16Z)/0:0) + Eicosadienoyl-CoA => TG(20:2(11Z,14Z)/22:4(7Z,10Z,13Z,16Z)/20:2(11Z,14Z)) + Coenzyme A; catalyst: Diacylglycerol O-acyltransferase

Proteins:
Glycerol-3-phosphate dehydrogenase [NAD(+)], cytoplasmic (GPD1, Q5EA88)

Metabolites:
Adrenoyl-CoA; Coenzyme A; DG(20:2(11Z,14Z)/22:4(7Z,10Z,13Z,16Z)/0:0); Dihydroxyacetone phosphate; Eicosadienoyl-CoA; Glycerol 3-phosphate; Hydrogen Ion; LysoPA(20:2(11Z,14Z)/0:0); NAD; NADH; PA(20:2(11Z,14Z)/22:4(7Z,10Z,13Z,16Z)); Phosphate; TG(20:2(11Z,14Z)/22:4(7Z,10Z,13Z,16Z)/20:2(11Z,14Z)); Water

References:
PMID 16305752, PMID 16276094, PMID 11860120, PMID 19393038, PMID 11827942, PMID 12077321

Pathway: De Novo Triacylglycerol Biosynthesis TG(20:2(11Z,14Z)/22:4(7Z,10Z,13Z,16Z)/20:2(11Z,14Z)) (SMP0160372, PW162041)